One subsystem of AGORA2 Acinetobacter baumannii Canada BC 5, a genome-scale metabolic model of Acinetobacter baumannii Canada BC 5, version 2.01: 303 reactions (part 1 of 2).

1. 2-Hydroxyphenylacetate diffusion extracellular to periplasm
   2-Hydroxyphenylacetate [extracellular space] ⇌ 2-Hydroxyphenylacetate [periplasm]

2. 2-Hydroxyphenylacetate transport in via proton symport reversible, periplasmatic
   2-Hydroxyphenylacetate [periplasm] + H+ [periplasm] ⇌ 2-Hydroxyphenylacetate [cytosol] + H+ [cytosol]

3. 4-Aminobutanoate diffusion extracellular to periplasm
   4-Aminobutanoate [extracellular space] ⇌ 4-Aminobutanoate [periplasm]

4. Transport of 4-Aminobutyrate  via Proton Symport, Reversible, periplasmatic
   4-Aminobutanoate [periplasm] + H+ [periplasm] ⇌ 4-Aminobutanoate [cytosol] + H+ [cytosol]

5. 4-hydroxyphenylacetate diffusion extracellular to periplasm
   4-hydroxyphenylacetate [extracellular space] ⇌ 4-hydroxyphenylacetate [periplasm]

6. hydroxyphenylacetate transport in via proton symporter, periplasmatic
   4-hydroxyphenylacetate [periplasm] + H+ [periplasm] ⇌ 4-hydroxyphenylacetate [cytosol] + H+ [cytosol]

7. 7-Aminoclonazepam diffusion extracellular to periplasm
   7-Aminoclonazepam [extracellular space] ⇌ 7-Aminoclonazepam [periplasm]

8. 7-Aminoclonazepam transport, reversible, hypothetical reaction, periplasmatic
   7-Aminoclonazepam [periplasm] ⇌ 7-Aminoclonazepam [cytosol]

9. acetoacetate diffusion extracellular to periplasm
   Acetoacetate [extracellular space] ⇌ Acetoacetate [periplasm]

10. Acetoacetate Transport via Proton Symport, periplasmatic
   Acetoacetate [periplasm] + H+ [periplasm] ⇌ Acetoacetate [cytosol] + H+ [cytosol]

11. acetaldehyde diffusion extracellular to periplasm
   Acetaldehyde [extracellular space] ⇌ Acetaldehyde [periplasm]

12. Acetaldehyde Reversible Transport, periplasmatic
   Acetaldehyde [periplasm] ⇌ Acetaldehyde [cytosol]

13. N-acetyl-D-glucosamine diffusion extracellular to periplasm
   N-acetyl-D-glucosamine [extracellular space] ⇌ N-acetyl-D-glucosamine [periplasm]

14. N-Acetyl-D-glucosamine transport via PEP:Pyr PTS, periplasmatic
   N-acetyl-D-glucosamine [periplasm] + Phosphoenolpyruvate [cytosol] → N-acetyl-D-glucosamine 6-phosphate(2-) [cytosol] + Pyruvate [cytosol]

15. acetate diffusion extracellular to periplasm
   Acetate [extracellular space] ⇌ Acetate [periplasm]

16. acetate transporter, periplasmatic
   Acetate [periplasm] ⇌ Acetate [cytosol]

17. Adenine diffusion extracellular to periplasm
   Adenine [extracellular space] ⇌ Adenine [periplasm]

18. 2-Oxoglutarate diffusion extracellular to periplasm
   2-Oxoglutarate [extracellular space] ⇌ 2-Oxoglutarate [periplasm]

19. 2-oxoglutarate reversible transport via symport, periplasmatic
   2-Oxoglutarate [periplasm] + H+ [periplasm] ⇌ 2-Oxoglutarate [cytosol] + H+ [cytosol]

20. L-alanyl-L-aspartate diffusion extracellular to periplasm
   L-alanyl-L-aspartate [extracellular space] ⇌ L-alanyl-L-aspartate [periplasm]

21. L-alanyl-L-aspartate transport via ABC system, periplasmatic
   L-alanyl-L-aspartate [periplasm] + ATP [cytosol] + H2O [cytosol] → ADP [cytosol] + L-alanyl-L-aspartate [cytosol] + H+ [cytosol] + phosphate [cytosol]

22. L-alanyl-L-glutamine diffusion extracellular to periplasm
   L-alanyl-L-glutamine [extracellular space] ⇌ L-alanyl-L-glutamine [periplasm]

23. L-alanyl-L-glutamine transport via ABC system, periplasmatic
   L-alanyl-L-glutamine [periplasm] + ATP [cytosol] + H2O [cytosol] → ADP [cytosol] + L-alanyl-L-glutamine [cytosol] + H+ [cytosol] + phosphate [cytosol]

24. L-alanyl-L-glutamate diffusion extracellular to periplasm
   L-alanyl-L-glutamate [extracellular space] ⇌ L-alanyl-L-glutamate [periplasm]

25. L-alanyl-L-glutamate transport via ABC system, periplasmatic
   L-alanyl-L-glutamate [periplasm] + ATP [cytosol] + H2O [cytosol] → ADP [cytosol] + L-alanyl-L-glutamate [cytosol] + H+ [cytosol] + phosphate [cytosol]

26. L-alanylglycine diffusion extracellular to periplasm
   L-alanylglycine [extracellular space] ⇌ L-alanylglycine [periplasm]

27. L-alanylglycine transport via ABC system, periplasmatic
   L-alanylglycine [periplasm] + ATP [cytosol] + H2O [cytosol] → ADP [cytosol] + L-alanylglycine [cytosol] + H+ [cytosol] + phosphate [cytosol]

28. L-alanyl-L-histidine diffusion extracellular to periplasm
   L-alanyl-L-histidine [extracellular space] ⇌ L-alanyl-L-histidine [periplasm]

29. L-alanyl-L-histidine transport via ABC system, periplasmatic
   L-alanyl-L-histidine [periplasm] + ATP [cytosol] + H2O [cytosol] → ADP [cytosol] + L-alanyl-L-histidine [cytosol] + H+ [cytosol] + phosphate [cytosol]

30. L-alanyl-L-leucine diffusion extracellular to periplasm
   L-alanyl-L-leucine [extracellular space] ⇌ L-alanyl-L-leucine [periplasm]

31. L-alanyl-L-leucine transport via ABC system, periplasmatic
   L-alanyl-L-leucine [periplasm] + ATP [cytosol] + H2O [cytosol] → ADP [cytosol] + L-alanyl-L-leucine [cytosol] + H+ [cytosol] + phosphate [cytosol]

32. L-alanyl-L-threonine diffusion extracellular to periplasm
   L-alanyl-L-threonine [extracellular space] ⇌ L-alanyl-L-threonine [periplasm]

33. L-alanyl-L-threonine transport via ABC system, periplasmatic
   L-alanyl-L-threonine [periplasm] + ATP [cytosol] + H2O [cytosol] → ADP [cytosol] + L-alanyl-L-threonine [cytosol] + H+ [cytosol] + phosphate [cytosol]

34. D-alanine diffusion extracellular to periplasm
   D-alanine [extracellular space] ⇌ D-alanine [periplasm]

35. D-Alanine Transport via Proton Symport, periplasmatic
   D-alanine [periplasm] + H+ [periplasm] ⇌ D-alanine [cytosol] + H+ [cytosol]

36. L-alanine diffusion extracellular to periplasm
   L-alanine [extracellular space] ⇌ L-alanine [periplasm]

37. Transport of Alanine via Pat4, periplasmatic
   L-alanine [periplasm] ⇌ L-alanine [cytosol]

38. L-alanine transport in via proton symport, periplasmatic
   L-alanine [periplasm] + H+ [periplasm] → L-alanine [cytosol] + H+ [cytosol]

39. Alanine-Sodium Symporter, periplasmatic
   L-alanine [periplasm] + Sodium [periplasm] → L-alanine [cytosol] + Sodium [cytosol]

40. Allantoin diffusion extracellular to periplasm
   Allantoin [extracellular space] ⇌ Allantoin [periplasm]

41. Allatoin transport in via proton symport, periplasmatic
   Allantoin [periplasm] + H+ [periplasm] ⇌ Allantoin [cytosol] + H+ [cytosol]

42. 7-Amino Nitrozepam diffusion extracellular to periplasm
   7-Amino Nitrozepam [extracellular space] ⇌ 7-Amino Nitrozepam [periplasm]

43. 7-Amino Nitrozepam transport, reversible, hypothetical reaction, periplasmatic
   7-Amino Nitrozepam [periplasm] ⇌ 7-Amino Nitrozepam [cytosol]

44. Arbutin diffusion extracellular to periplasm
   Arbutin [extracellular space] ⇌ Arbutin [periplasm]

45. arbutin transport via PEP:Pyr PTS, periplasmatic
   Arbutin [periplasm] + Phosphoenolpyruvate [cytosol] → Arbutin 6-phosphate [cytosol] + Pyruvate [cytosol]

46. L-arginine diffusion extracellular to periplasm
   L-arginine [extracellular space] ⇌ L-arginine [periplasm]

47. L arginine transport in via proton symport, periplasmatic
   L-arginine [periplasm] + H+ [periplasm] → L-arginine [cytosol] + H+ [cytosol]

48. Y+Lat2 Utilized Transport, periplasmatic
   L-arginine [periplasm] + Ornithine [cytosol] ⇌ L-arginine [cytosol] + Ornithine [periplasm]

49. ornithine transport via ABC system, periplasmatic, EC 3.6.3.21
   ATP [cytosol] + H2O [cytosol] + Ornithine [periplasm] → ADP [cytosol] + H+ [cytosol] + Ornithine [cytosol] + phosphate [cytosol]

50. Ornithine diffusion extracellular to periplasm
   Ornithine [extracellular space] ⇌ Ornithine [periplasm]

51. L-aspartate diffusion extracellular to periplasm
   L-aspartate [extracellular space] ⇌ L-aspartate [periplasm]

52. L-aspartate transport via ABC system, periplasmatic, EC 3.6.3.21
   L-aspartate [periplasm] + ATP [cytosol] + H2O [cytosol] → ADP [cytosol] + L-aspartate [cytosol] + H+ [cytosol] + phosphate [cytosol]

53. L-aspartate reversible transport via proton symport, periplasmatic
   L-aspartate [periplasm] + H+ [periplasm] ⇌ L-aspartate [cytosol] + H+ [cytosol]

54. Aspartate transport via proton symport (2 H) irreversible, periplasmatic
   L-aspartate [periplasm] + 2 H+ [periplasm] → L-aspartate [cytosol] + 2 H+ [cytosol]

55. (R)-3-hydroxybutyrate diffusion extracellular to periplasm
   (R)-3-hydroxybutyrate [extracellular space] ⇌ (R)-3-hydroxybutyrate [periplasm]

56. Transport of (R)-3-hydroxybutanoate [extraorganism-cytosol](passive), periplasmatic
   (R)-3-hydroxybutyrate [periplasm] ⇌ (R)-3-hydroxybutyrate [cytosol]

57. butanesulfonate diffusion extracellular to periplasm
   butanesulfonate [extracellular space] ⇌ butanesulfonate [periplasm]

58. butanesulfonate transport via ABC system, periplasmatic
   ATP [cytosol] + butanesulfonate [periplasm] + H2O [cytosol] → ADP [cytosol] + butanesulfonate [cytosol] + H+ [cytosol] + phosphate [cytosol]

59. butyrate diffusion extracellular to periplasm
   Butyrate [extracellular space] ⇌ Butyrate [periplasm]

60. Butyrate Transport via Proton Symport, Reversible, periplasmatic
   Butyrate [periplasm] + H+ [periplasm] ⇌ Butyrate [cytosol] + H+ [cytosol]

61. calcium(2+) diffusion extracellular to periplasm, EC 3.6.3.8
   calcium(2+) [extracellular space] ⇌ calcium(2+) [periplasm]

62. Calcium transport via proton antiport, irreversible, periplasmatic
   calcium(2+) [periplasm] + H+ [cytosol] → calcium(2+) [cytosol] + H+ [periplasm]

63. cadmium transport out via ABC system, periplasmatic
   ATP [cytosol] + Cadmium [cytosol] + H2O [cytosol] → ADP [cytosol] + Cadmium [periplasm] + H+ [cytosol] + phosphate [cytosol]

64. cadmium transport out via antiport, reversible, periplasmatic
   Cadmium [cytosol] + H+ [periplasm] + potassium [periplasm] ⇌ Cadmium [periplasm] + H+ [cytosol] + potassium [cytosol]

65. Cadmium diffusion extracellular to periplasm
   Cadmium [extracellular space] ⇌ Cadmium [periplasm]

66. potassium transport via uniport reversible (facilitated diffusion), periplasmatic
   potassium [periplasm] ⇌ potassium [cytosol]

67. potassium proton antiporter irreversible, periplasmatic
   H+ [periplasm] + potassium [cytosol] → H+ [cytosol] + potassium [periplasm]

68. potassium diffusion extracellular to periplasm
   potassium [extracellular space] ⇌ potassium [periplasm]

69. ZN2t4, periplasmatic
   H+ [periplasm] + potassium [periplasm] + Zinc [cytosol] ⇌ H+ [cytosol] + potassium [cytosol] + Zinc [periplasm]

70. Zinc diffusion extracellular to periplasm
   Zinc [extracellular space] ⇌ Zinc [periplasm]

71. zinc transport via ABC system, periplasmatic, EC 3.6.3.5
   ATP [cytosol] + H2O [cytosol] + Zinc [periplasm] → ADP [cytosol] + H+ [cytosol] + phosphate [cytosol] + Zinc [cytosol]

72. L-cysteinylglycine diffusion extracellular to periplasm
   L-cysteinylglycine [extracellular space] ⇌ L-cysteinylglycine [periplasm]

73. L-cysteinylglycine transport via ABC system, periplasmatic
   ATP [cytosol] + L-cysteinylglycine [periplasm] + H2O [cytosol] → ADP [cytosol] + L-cysteinylglycine [cytosol] + H+ [cytosol] + phosphate [cytosol]

74. Chloramphenicol diffusion extracellular to periplasm
   Chloramphenicol [extracellular space] ⇌ Chloramphenicol [periplasm]

75. Chloramphenicol transport, reversible, hypothetical reaction, periplasmatic
   Chloramphenicol [periplasm] ⇌ Chloramphenicol [cytosol]

76. Choline diffusion extracellular to periplasm
   Choline [extracellular space] ⇌ Choline [periplasm]

77. choline transport via proton symport, reversible, periplasmatic
   Choline [periplasm] + H+ [periplasm] ⇌ Choline [cytosol] + H+ [cytosol]

78. Chloride diffusion extracellular to periplasm
   Chloride [extracellular space] ⇌ Chloride [periplasm]

79. Major Facilitator(MFS) TCDB:2.A.1.14.6, periplasmatic
   Chloride [periplasm] ⇌ Chloride [cytosol]

80. carbon dioxide diffusion extracellular to periplasm
   CO2 [extracellular space] ⇌ CO2 [periplasm]

81. CO2 Transporter via Diffusion, periplasmatic
   CO2 [periplasm] ⇌ CO2 [cytosol]

82. Co2+ diffusion extracellular to periplasm
   Co2+ [extracellular space] ⇌ Co2+ [periplasm]

83. cobalt transport in/out via permease (no H+), periplasmatic
   Co2+ [cytosol] ⇌ Co2+ [periplasm]

84. cytosine diffusion extracellular to periplasm
   cytosine [extracellular space] ⇌ cytosine [periplasm]

85. cytosine transport in via proton symport, periplasmatic
   cytosine [periplasm] + H+ [periplasm] → cytosine [cytosol] + H+ [cytosol]

86. Cu2+ diffusion extracellular to periplasm
   Cu2+ [extracellular space] ⇌ Cu2+ [periplasm]

87. Copper transport via ABC system, periplasmatic
   ATP [cytosol] + Cu2+ [periplasm] + H2O [cytosol] → ADP [cytosol] + Cu2+ [cytosol] + H+ [cytosol] + phosphate [cytosol]

88. Copper export via ATPase, periplasmatic
   ATP [cytosol] + Cu2+ [cytosol] + H2O [cytosol] → ADP [cytosol] + Cu2+ [periplasm] + H+ [cytosol] + phosphate [cytosol]

89. Cyanate diffusion extracellular to periplasm
   Cyanate [extracellular space] ⇌ Cyanate [periplasm]

90. Cyanate transport via proton symport, periplasmatic
   Cyanate [periplasm] + H+ [periplasm] → Cyanate [cytosol] + H+ [cytosol]

91. Clonazepam diffusion extracellular to periplasm
   Clonazepam [extracellular space] ⇌ Clonazepam [periplasm]

92. Clonazepam transport, reversible, hypothetical reaction, periplasmatic
   Clonazepam [periplasm] ⇌ Clonazepam [cytosol]

93. ethanesulfonate diffusion extracellular to periplasm
   ethanesulfonate [extracellular space] ⇌ ethanesulfonate [periplasm]

94. ethanesulfonate transport via ABC system, periplasmatic
   ATP [cytosol] + ethanesulfonate [periplasm] + H2O [cytosol] → ADP [cytosol] + ethanesulfonate [cytosol] + H+ [cytosol] + phosphate [cytosol]

95. ethanol diffusion extracellular to periplasm
   Ethanol [extracellular space] ⇌ Ethanol [periplasm]

96. ethanol reversible transport via proton symport, periplasmatic
   Ethanol [periplasm] + H+ [periplasm] ⇌ Ethanol [cytosol] + H+ [cytosol]

97. Fe2+ diffusion extracellular to periplasm
   Fe2+ [extracellular space] ⇌ Fe2+ [periplasm]

98. iron (II) transport via ABC system, periplasmatic
   ATP [cytosol] + Fe2+ [periplasm] + H2O [cytosol] → ADP [cytosol] + Fe2+ [cytosol] + H+ [cytosol] + phosphate [cytosol]

99. Fe3+ diffusion extracellular to periplasm
   Fe3+ [extracellular space] ⇌ Fe3+ [periplasm]

100. iron (III) transport via ABC system, periplasmatic, EC 3.6.3.30
   ATP [cytosol] + Fe3+ [periplasm] + H2O [cytosol] → ADP [cytosol] + Fe3+ [cytosol] + H+ [cytosol] + phosphate [cytosol]

101. Ferrichrome diffusion extracellular to periplasm
   Ferrichrome [extracellular space] ⇌ Ferrichrome [periplasm]

102. Ferrichrome transport via ABC module, periplasmatic, EC 3.6.3.34
   ATP [cytosol] + Ferrichrome [periplasm] + H2O [cytosol] → ADP [cytosol] + Ferrichrome [cytosol] + H+ [cytosol] + phosphate [cytosol]

103. D-Fructose diffusion extracellular to periplasm
   D-Fructose [extracellular space] ⇌ D-Fructose [periplasm]

104. D-fructose transport via PEP:Pyr PTS, periplasmatic
   D-Fructose [periplasm] + Phosphoenolpyruvate [cytosol] → D-Fructose 1-phosphate [cytosol] + Pyruvate [cytosol]

105. Fumarate diffusion extracellular to periplasm
   Fumarate [extracellular space] ⇌ Fumarate [periplasm]

106. Fumarate transport via proton symport (2 H), periplasmatic
   Fumarate [periplasm] + 2 H+ [periplasm] → Fumarate [cytosol] + 2 H+ [cytosol]

107. Fumarate transport via diffusion, periplasmatic
   Fumarate [cytosol] ⇌ Fumarate [periplasm]

108. D-Galactonate diffusion extracellular to periplasm
   D-Galactonate [extracellular space] ⇌ D-Galactonate [periplasm]

109. D-galactonate transport via proton symport, reversible, periplasmatic
   D-Galactonate [periplasm] + H+ [periplasm] ⇌ D-Galactonate [cytosol] + H+ [cytosol]

110. D-Galactarate diffusion extracellular to periplasm
   D-Galactarate [extracellular space] ⇌ D-Galactarate [periplasm]

111. galactarate transport in via proton symport, periplasmatic
   D-Galactarate [periplasm] + H+ [periplasm] ⇌ D-Galactarate [cytosol] + H+ [cytosol]

112. galactitol diffusion extracellular to periplasm
   galactitol [extracellular space] ⇌ galactitol [periplasm]

113. Galactitol transport via PEP:Pyr PTS, periplasmatic
   galactitol [periplasm] + Phosphoenolpyruvate [cytosol] → Galactitol 1-phosphate [cytosol] + Pyruvate [cytosol]

114. D-Glucosamine diffusion extracellular to periplasm
   D-Glucosamine [extracellular space] ⇌ D-Glucosamine [periplasm]

115. D-glucosamine transport via PEP:Pyr PTS, periplasmatic
   D-Glucosamine [periplasm] + Phosphoenolpyruvate [cytosol] → D-Glucosamine 6-phosphate [cytosol] + Pyruvate [cytosol]

116. glycolaldehyde diffusion extracellular to periplasm
   glycolaldehyde [extracellular space] ⇌ glycolaldehyde [periplasm]

117. Glycoaldehydye reversible transport, periplasmatic
   glycolaldehyde [periplasm] ⇌ glycolaldehyde [cytosol]

118. D-gluconate diffusion extracellular to periplasm
   D-gluconate [extracellular space] ⇌ D-gluconate [periplasm]

119. D-glucarate(2-) diffusion extracellular to periplasm
   D-glucarate(2-) [extracellular space] ⇌ D-glucarate(2-) [periplasm]

120. glucarate transport in via proton symport, periplasmatic
   D-glucarate(2-) [periplasm] + H+ [periplasm] ⇌ D-glucarate(2-) [cytosol] + H+ [cytosol]

121. D-glucose diffusion extracellular to periplasm
   D-glucose [extracellular space] ⇌ D-glucose [periplasm]

122. D-glucose transport via PEP:Pyr PTS, periplasmatic
   D-glucose [periplasm] + Phosphoenolpyruvate [cytosol] → D-Glucose 6-phosphate [cytosol] + Pyruvate [cytosol]

123. L-glutamate diffusion extracellular to periplasm
   L-glutamate [extracellular space] ⇌ L-glutamate [periplasm]

124. L-glutamate transport via ABC system, periplasmatic, EC 3.6.3.21
   ATP [cytosol] + L-glutamate [periplasm] + H2O [cytosol] → ADP [cytosol] + L-glutamate [cytosol] + H+ [cytosol] + phosphate [cytosol]

125. L-glutamate transport via proton symport, reversible, periplasmatic
   L-glutamate [periplasm] + H+ [periplasm] ⇌ L-glutamate [cytosol] + H+ [cytosol]

126. Na+/glutamate symport (reversible), periplasmatic
   L-glutamate [periplasm] + Sodium [periplasm] ⇌ L-glutamate [cytosol] + Sodium [cytosol]

127. Glycyl-L-asparagine diffusion extracellular to periplasm
   Glycyl-L-asparagine [extracellular space] ⇌ Glycyl-L-asparagine [periplasm]

128. Glycyl-L-asparagine transport via ABC system, periplasmatic
   ATP [cytosol] + Glycyl-L-asparagine [periplasm] + H2O [cytosol] → ADP [cytosol] + Glycyl-L-asparagine [cytosol] + H+ [cytosol] + phosphate [cytosol]

129. Glycyl-L-aspartate diffusion extracellular to periplasm
   Glycyl-L-aspartate [extracellular space] ⇌ Glycyl-L-aspartate [periplasm]

130. Glycyl-L-aspartate transport via ABC system, periplasmatic
   ATP [cytosol] + Glycyl-L-aspartate [periplasm] + H2O [cytosol] → ADP [cytosol] + Glycyl-L-aspartate [cytosol] + H+ [cytosol] + phosphate [cytosol]

131. glycine betaine diffusion extracellular to periplasm
   glycine betaine [extracellular space] ⇌ glycine betaine [periplasm]

132. Glycine betaine transport via ABC system, periplasmatic
   ATP [cytosol] + glycine betaine [periplasm] + H2O [cytosol] → ADP [cytosol] + glycine betaine [cytosol] + H+ [cytosol] + phosphate [cytosol]

133. Glycine betaine transport via proton symport, reversible, periplasmatic
   glycine betaine [periplasm] + H+ [periplasm] ⇌ glycine betaine [cytosol] + H+ [cytosol]

134. Gly-Cys diffusion extracellular to periplasm
   Gly-Cys [extracellular space] ⇌ Gly-Cys [periplasm]

135. Gly-Cys ABC transporter, periplasmatic
   ATP [cytosol] + Gly-Cys [periplasm] + H2O [cytosol] → ADP [cytosol] + Gly-Cys [cytosol] + H+ [cytosol] + phosphate [cytosol]

136. Glycyl-L-glutamine diffusion extracellular to periplasm
   Glycyl-L-glutamine [extracellular space] ⇌ Glycyl-L-glutamine [periplasm]

137. Glycyl-L-glutamine transport via ABC system, periplasmatic
   ATP [cytosol] + Glycyl-L-glutamine [periplasm] + H2O [cytosol] → ADP [cytosol] + Glycyl-L-glutamine [cytosol] + H+ [cytosol] + phosphate [cytosol]

138. Glycyl-L-glutamate diffusion extracellular to periplasm
   Glycyl-L-glutamate [extracellular space] ⇌ Glycyl-L-glutamate [periplasm]

139. Glycyl-L-glutamate transport via ABC system, periplasmatic
   ATP [cytosol] + Glycyl-L-glutamate [periplasm] + H2O [cytosol] → ADP [cytosol] + Glycyl-L-glutamate [cytosol] + H+ [cytosol] + phosphate [cytosol]

140. Glycylleucine diffusion extracellular to periplasm
   Glycylleucine [extracellular space] ⇌ Glycylleucine [periplasm]

141. Transport of Glycylleucine by the Apical Pept1 Amino Acid Transporters, periplasmatic
   Glycylleucine [periplasm] + H+ [periplasm] → Glycylleucine [cytosol] + H+ [cytosol]

142. Glycyl-L-methionine diffusion extracellular to periplasm
   Glycyl-L-methionine [extracellular space] ⇌ Glycyl-L-methionine [periplasm]

143. Glycyl-L-methionine transport via ABC system, periplasmatic
   ATP [cytosol] + Glycyl-L-methionine [periplasm] + H2O [cytosol] → ADP [cytosol] + Glycyl-L-methionine [cytosol] + H+ [cytosol] + phosphate [cytosol]

144. Glycylphenylalanine diffusion extracellular to periplasm
   Glycylphenylalanine [extracellular space] ⇌ Glycylphenylalanine [periplasm]

145. Glycyl-L-phenylalanine transport via ABC system, periplasmatic
   ATP [cytosol] + Glycylphenylalanine [periplasm] + H2O [cytosol] → ADP [cytosol] + Glycylphenylalanine [cytosol] + H+ [cytosol] + phosphate [cytosol]

146. Glycylproline diffusion extracellular to periplasm
   Glycylproline [extracellular space] ⇌ Glycylproline [periplasm]

147. Glycyl-L-proline transport via ABC system, periplasmatic
   ATP [cytosol] + Glycylproline [periplasm] + H2O [cytosol] → ADP [cytosol] + Glycylproline [cytosol] + H+ [cytosol] + phosphate [cytosol]

148. Glycyl-L-tyrosine diffusion extracellular to periplasm
   Glycyl-L-tyrosine [extracellular space] ⇌ Glycyl-L-tyrosine [periplasm]

Subsystem: Transport, periplasmatic